SRR9206395.asm1 (Gibbons-Lab/2021_microbiome_course_data), a genome-scale metabolic model of an organism or community that the file does not name: subsystems with one or two reactions
The model file names no subsystems; reactions are grouped by the subsystem or pathway that their identifiers have in BiGG, VMH, KEGG or MetaCyc, so a group may be only a fragment of its pathway.

1 2 Propanediol Catabolism
1. R Propane 1 2 diol dehydratase (12PPDRDH)
   (R)-Propane-1,2-diol -> H2O + Propanal  (cytosol)

Alternate Carbon
1. 1,3-propanediol dehydrogenase (13PPDH2_1)
   H+ + L-Lactaldehyde + NADPH <-> 1,3-Propanediol + NADP+  (cytosol)
   Genes: k141_24_80

Pantothenate and CoA biosynthesis
1. 2-dehydropantoate formaldehyde-lyase (3-methyl-2-oxobutanoate-forming) (2DHPFALDL), EC 2.1.2.11, 4.1.2.12
   2-Dehydropantoate <-> 3-Methyl-2-oxobutanoate + Formaldehyde  (cytosol)
   Genes: k141_39_321
2. Pantoate---beta-alanine ligase (PBAL), EC 6.3.2.1
   Beta-Alanine + ATP + (R)-Pantoate -> AMP + H+ + (R)-Pantothenate + Diphosphate  (cytosol)
   Genes: k141_33_52

Ubiquinone and other terpenoid-quinone biosynthesis
1. 2 succinyl 6 hydroxy 2 4 cyclohexadiene 1 carboxylate synthase (2S6HCCi), EC 2.2.1.9, 2.5.1.64, 4.1.1.71, 4.1.3.-, 4.2.99.20
   2-Oxoglutarate + H+ + Isochorismate <-> 2-Succinyl-6-hydroxy-2,4-cyclohexadiene-1-carboxylate + CO2 + Pyruvate  (cytosol)
   Genes: k141_28_174
2. R05611 (OPP)
   All-trans-Heptaprenyl diphosphate + Isopentenyl diphosphate -> All-trans-Octaprenyl diphosphate + Diphosphate  (cytosol)
   Genes: k141_49_47

Benzoate degradation
1. 3-oxoadipyl-CoA thiolase (3OXCOAT), EC 2.3.1.16, 2.3.1.174
   CoA + 3-Oxoadipyl-CoA -> Acetyl-CoA + Succinyl-CoA  (cytosol)
2. 4 carboxymuconolactone decarboxylase (CMLDC), EC 4.1.1.44
   4-Carboxymuconolactone + H+ -> 5-Oxo-4,5-dihydrofuran-2-acetate + CO2  (cytosol)
   Genes: k141_39_105

Urea cycle and metabolism of amino groups
1. 4-Aminobutyraldehyde:NAD+ oxidoreductase (4ABUTD), EC 1.2.1.3
   4-Aminobutanal + H2O + NADP+ <-> 4-Aminobutanoate + 2 H+ + NADPH  (cytosol)

Amino acid metabolism: Valine, Leucine and Isoleucine biosynthesis
1. Acetolactate synthase (step 2) (ACLSb)
   2-(alpha-Hydroxyethyl)thiamine diphosphate + Pyruvate -> (S)-2-Acetolactate + Thiamine diphosphate  (cytosol)
   Genes: k141_40_123 or k141_53_86

Alternate Carbon, Butanediol Metabolism
1. Acetoin dehydrogenase (ACTD2)
   R Acetoin + CoA + NAD+ -> Acetaldehyde + Acetyl-CoA + H+ + NADH  (cytosol)
   Genes: k141_53_83 and k141_53_86

Vitamins & Cofactor Biosynthesis
1. MNXR85327 (ADOCBIAH), EC 3.5.1.90
   Adenosyl cobinamide + H2O <-> Adenosyl-cobyric acid + 1-Aminopropan-2-ol  (cytosol)

aminophosphonate metabolism
1. 2 aminoethylphosphonate pyruvate transaminase (AEPPYRTA), EC 2.6.1.37
   2-Aminoethylphosphonate + Pyruvate -> Phosphonoacetaldehyde + L-Alanine + H+  (cytosol)
   Genes: k141_40_187
2. Phosphonoacetaldehyde hydrolase (PALDH), EC 3.11.1.1
   Phosphonoacetaldehyde + H2O -> Acetaldehyde + Phosphate  (cytosol)
   Genes: k141_40_186 or k141_40_187 or k141_40_74

Phosphonate and phosphinate metabolism
1. 2 aminoethylphosphonate pyruvate transaminase (AEPTA)
   2-Aminoethylphosphonate + Pyruvate <-> L-Alanine + Phosphonoacetaldehyde + H+  (cytosol)
   Genes: k141_40_187
2. Phosphonoacetaldehyde hydrolase (PALDP)
   H2O + Phosphonoacetaldehyde -> Acetaldehyde + Phosphate  (cytosol)
   Genes: k141_40_186

Thiamine metabolism
1. 4 amino 5 hydroxymethyl 2 methylpyrimidine synthetase (AHMMPS)
   5-amino-1-(5-phospho-D-ribosyl)imidazole + 2 H+ -> 4-Amino-5-hydroxymethyl-2-methylpyrimidine + Glycolaldehyde + Phosphate  (cytosol)
   Genes: k141_19_41
2. Thiazole synthesis from xylulose (THZSN_1)
   L-Cysteine + 1-deoxy-D-xylulose + Oxidized ferredoxin + L-Tyrosine -> 4-Hydroxy-benzyl alcohol + 4-Methyl-5-(2-hydroxyethyl)-thiazole + CO2 + Reduced ferredoxin + H2O + 2 H+ + Ammonium + Pyruvate  (cytosol)
   Genes: k141_19_42

Coenzymes and prosthetic groups
1. 4 amino 5 hydroxymethyl 2 methylpyrimidine synthetase (AHMMPS_1)
   5-amino-1-(5-phospho-D-ribosyl)imidazole + H2O -> 4-Amino-5-hydroxymethyl-2-methylpyrimidine + Glycolaldehyde + 0.5 O2 + Phosphate  (cytosol)
   Genes: k141_19_41
2. Biotin synthase (BTS_1), EC 2.8.1.6
   Dethiobiotin + 2 Sulfur -> Biotin + Hydrogen sulfide  (cytosol)
   Genes: k141_53_69

Amino acid metabolism: Cysteine and Methionine metabolism
1. O-aceytlhomoserine thiol lyase (AHSERL2_1)
   O Acetyl L homoserine + Hydrogen sulfide -> Acetate + L-Homocysteine + H+  (cytosol)
   Genes: k141_28_128

Purine metabolism (De novo)
1. Phosphoribosylaminoimidazole carboxylase  ATP dependent (AIRC1)
   5-amino-1-(5-phospho-D-ribosyl)imidazole + ATP + CO2 + H2O -> 5-amino-1-(5-phospho-D-ribosyl)imidazole-4-carboxylate + ADP + 2 H+ + Phosphate  (cytosol)
   Genes: k141_4_30
2. Phosphoribosylamine---glycine ligase (PPRGL), EC 6.3.4.13
   ATP + Glycine + 5-Phospho-beta-D-ribosylamine <-> ADP + N1-(5-Phospho-D-ribosyl)glycinamide + H+ + Phosphate  (cytosol)
   Genes: k141_49_39

IMP Biosynthesis
1. Phosphoribosylaminoimidazole carboxylase (AIRCr), EC 4.1.1.21
   5-amino-1-(5-phospho-D-ribosyl)imidazole + CO2 <-> 5-amino-1-(5-phospho-D-ribosyl)imidazole-4-carboxylate + H+  (cytosol)
   Genes: k141_4_30 or (k141_39_327 and k141_4_30)

Glycerolipid metabolism
1. Alcohol dehydrogenase  glycerol  NADP (ALCD19y), EC 1.1.1.2, 1.1.1.21, 1.1.1.372, 1.1.1.72
   D-Glyceraldehyde + H+ + NADPH <-> Glycerol + NADP+  (cytosol)
   Genes: k141_17_85 or k141_25_14 or k141_32_59 or k141_39_244 or k141_39_254

Ubiquinone Biosynthesis
1. S-adenosylmethione:2-demthylmenaquinone methyltransferase (menaquinone 8) (AMMQT8)
   2-Demethylmenaquinone 8 + S-Adenosyl-L-methionine + H+ -> S-Adenosyl-L-homocysteine + Menaquinol 8  (cytosol)
   Genes: k141_30_19

beta-Alanine metabolism
1. Nalpha-(beta-alanyl)-L-histidine hydrolase IR (NBAHH_ir)
   L-Carnosine + H2O -> Beta-Alanine + L-Histidine  (cytosol)
   Genes: k141_34_286
2. B alanine pyruvate aminotransferase (APATr), EC 2.6.1.18
   Beta-Alanine + Pyruvate <-> L-Alanine + Malonate semialdehyde  (cytosol)
   Genes: k141_53_69

Pentose and glucuronate interconversions
1. Arabinose reductase (ARABR), EC 1.1.1.2, 1.1.1.21
   L-Arabinose + H+ + NADPH -> L Arabinitol + NADP+  (cytosol)
   Genes: k141_32_59 or k141_39_244

ARG transport
1. Arginine/ornithine antiporter (ARGORNt7)
   L-Arginine [extracellular space] + Ornithine [cytosol] <-> L-Arginine [cytosol] + Ornithine [extracellular space]
   Genes: k141_25_158

Alanine, aspartate and glutamate metabolism
1. Aspartate 4-decarboxylase (ASP4DC), EC 4.1.1.12
   L-Aspartate + H+ -> L-Alanine + CO2  (cytosol)
   Genes: k141_28_8

Cell Envelope Biosynthesis, Cellulose Metabolism
1. Beta glucosidase  periplasmic (BGLApp)
   Cellobiose + H2O -> 2 D-Glucose  (periplasm)
   Genes: k141_4_39

Alternate Carbon and Nitrogen source, Nucleotide Metabolism
1. Beta ureidopropionase (BUP)
   3-Ureidoisobutyrate + H2O + 2 H+ -> L-3-Amino-isobutanoate + CO2 + Ammonium  (cytosol)

ROS Detoxification
1. Catalase (CAT), EC 1.11.1.21, 1.11.1.6
   2 Hydrogen peroxide -> 2 H2O + O2  (cytosol)
   Genes: k141_28_225
2. Superoxide dismutase (SPODM), EC 1.15.1.1
   2 H+ + 2 Superoxide anion -> Hydrogen peroxide + O2  (cytosol)
   Genes: k141_19_45

Other function
1. Choline dehydrogenase  FAD dependent (CHOLD2), EC 1.1.99.1
   Choline + FAD -> Betaine aldehyde + FADH2  (cytosol)
   Genes: k141_17_85

Alternate Carbon and Nitrogen source, D Amino acids Metabolism
1. D Amino acid dehydrogenase  D met (DAAD4)
   FAD + H2O + D-Methionine -> 2-keto-4-methylthiobutyrate + FADH2 + Ammonium  (cytosol)

Pyrimidine Biosynthesis
1. Dihydoorotic acid dehydrogenase (DHORD_NAD), EC 1.3.1.14
   NADH + Orotate + H+ -> (S)-Dihydroorotate + NAD+  (cytosol)
   Genes: k141_19_121

Alternate Carbon, Ascorbate and Aldarate Metabolism
1. 2 5 diketo D gluconate reductase (DKGLCNR3)
   2,5-diketo-D-gluconate + H+ + NADPH -> 2-Dehydro-D-gluconate + NADP+  (cytosol)
   Genes: k141_39_244

Methionine Salvage
1. Enolase-phosphatase E1 (ENOPH), EC 3.1.3.77
   2,3-diketo-5-methylthio-1-phosphopentane + H2O -> 1,2-Dihydroxy-5-(methylthio)pent-1-en-3-one + Phosphate  (cytosol)

Energy Metabolism
1. Menaquinone:FAD oxidoreductase (FADMQOR)
   FADH2 + Menaquinone 8 -> FAD + Menaquinol 8  (cytosol)
   Genes: k141_35_35 or (k141_35_35 and k141_35_36)

Oxidoreduction of electron transfer metabolites
1. FNRR3
   Oxidized ferredoxin + Hydrogen -> Reduced ferredoxin + 2 H+  (cytosol)
   Genes: k141_40_18
2. Succinyl-coA reductase (NADPH) (SSCOARy), EC 1.2.1.76
   H+ + NADPH + Succinyl-CoA <-> CoA + NADP+ + Succinic semialdehyde  (cytosol)

Cholesterol metabolism
1. Farnesyltranstransferase (FRTT), EC 2.5.1.29
   Farnesyl diphosphate + Isopentenyl diphosphate -> Geranylgeranyl diphosphate + Diphosphate  (cytosol)
   Genes: k141_25_292 or k141_40_140 or k141_49_47

Lysine degradation
1. GCDH
   Glutaryl-CoA mitochondria <-> Crotonoyl-CoA + CO2 + H+  (cytosol)

Vitamin B12 and protoheme metabolism
1. GDOCBIK
   Adenosyl cobinamide + GTP <-> Adenosyl cobinamide phosphate + GDP + H+  (cytosol)
   Genes: k141_19_83

Glucan Metabolism
1. Glucan hydrolysis by beta-1,4- and beta-1,3 glucosidase (GLS)
   Beta-1,3/1,4-glucan (Barley, n=4, Glc beta1->3,4 Glc) + 3 H2O -> 4 D-Glucose  (cytosol)
   Genes: k141_32_50 or k141_32_58 or k141_45_96
2. Glucan hydrolysis by beta-1,4- and beta-1,3 glucosidase (GLS2)
   Beta-1,3/1,4-glucan (Barley, n=6, Glc beta1->3,4 Glc) + 5 H2O -> 6 D-Glucose  (cytosol)
   Genes: k141_32_50 or k141_32_58 or k141_45_96

Putative Transporters
1. 4-aminobutyrate/glutamate antiport (GLUABUTt7)
   4-Aminobutanoate [cytosol] + L-Glutamate [extracellular space] <-> 4-Aminobutanoate [extracellular space] + L-Glutamate [cytosol]
   Genes: k141_25_272

Photorespiration/Glyoxylate Degredation
1. Gylcine dehydrogenase (deamidating) (GLYDHDA)
   Glyoxylate + H+ + NADH + Ammonium -> Glycine + H2O + NAD+  (cytosol)
   Genes: k141_28_48

Calvin cycle/Pentose phosphate pathway
1. Glyoxalase I; Ni-dependent (GLYOX_1), EC 4.4.1.5
   (R)-S-Lactoylglutathione <-> Reduced glutathione + Methylglyoxal  (cytosol)
   Genes: k141_28_72

Glutathione metabolism
1. Glutathione peroxidase (GTHPe), EC 1.11.1.9
   2 Reduced glutathione + Hydrogen peroxide -> Oxidized glutathione + 2 H2O  (extracellular space)
   Genes: k141_40_24
2. Glutathione peridoxase (GTHPi), EC 1.11.1.9
   2 Reduced glutathione + Hydrogen peroxide -> Oxidized glutathione + 2 H2O  (cytosol)
   Genes: k141_28_212 or k141_39_417 or k141_40_24

Nitrite metabolism
1. Hydroxylamine reductase (HAMR), EC 1.7.1.10, 1.7.99.1
   2 H+ + Hydroxylamine + NADH <-> H2O + NAD+ + Ammonium  (cytosol)
   Genes: k141_39_307
2. NTRARz
   Nitrate + Reduced thioredoxin -> H2O + Nitrite + Oxidized thioredoxin  (cytosol)
   Genes: k141_39_417

Teichoic acid biosynthesis
1. Trans-hexaprenyltranstransferase (HEXTT), EC 2.5.1.-
   All trans Hexaprenyl diphosphate + Isopentenyl diphosphate -> All-trans-Heptaprenyl diphosphate + Diphosphate  (cytosol)
   Genes: k141_49_47

Tyrosine metabolism
1. 2-hydroxyhepta-2,4-diene-1,7-dioate isomerase (HHDDI)
   2-Hydroxyhepta-2-4-dienedioate <-> 2-Oxohept-3-ene-1,7-dioate  (cytosol)
   Genes: k141_38_11
2. 2-oxo-hept-3-ene-1,7-dioate hydratase (OHEDH), EC 4.2.1.-
   2-Oxohept-3-ene-1,7-dioate + H2O -> 2,4-Dihydroxyhept-2-enedioate  (cytosol)

Sulfite metabolism
1. 3-Mercaptopyruvate:Cyanide Sulfurtransferase (HMR_6515)
   Mercaptopyruvate + Sulfite -> Pyruvate + Thiosulfate  (cytosol)

Citrate cycle (TCA cycle)
1. Isocitrate dehydrogenase (NAD) (ICDHx), EC 1.1.1.286, 1.1.1.41
   Isocitrate + NAD+ <-> 2-Oxoglutarate + CO2 + NADH  (cytosol)
   Genes: k141_40_131

Fatty acid elongation
1. B-ketoacyl synthetase (palmitate, n-C16:0) (KAS8), EC 2.3.1.41, 2.3.1.85
   Acetyl-CoA + 20 H+ + 7 Malonyl CoA + 14 NADPH -> 7 CO2 + 8 CoA + 6 H2O + Hexadecanoate (n-C16:0) + 14 NADP+  (cytosol)
   Genes: (k141_17_124 and k141_57_68) or (k141_17_124 and k141_39_408 and k141_62_27) or (k141_17_124 and k141_30_9 and k141_39_408 and k141_57_68 and k141_62_27)

Channel-type facilitator
1. Potassium transport out via proton antiport (Kt3r)
   H+ [extracellular space] + Potassium [cytosol] -> H+ [cytosol] + Potassium [extracellular space]
   Genes: k141_32_32
2. Cation Diffusion Facilitator (Cdf) Tcdb:2.A.4.2.3 (r2465_1)
   Zinc [extracellular space] -> Zinc [cytosol]
   Genes: k141_10_33 or k141_17_58 or k141_28_206 or k141_40_292

Respiratory chain
1. LDH D1 (LDH_D1)
   D-Lactate + Menaquinone 6 -> Menaquinol 6 + Pyruvate  (cytosol)
   Genes: k141_25_364
2. NDH 1 (NDH_1)
   3 H+ [cytosol] + Menaquinone 6 [cytosol] + NADPH [cytosol] -> 2 H+ [extracellular space] + Menaquinol 6 [cytosol] + NADP+ [cytosol]
   Genes: k141_32_25 and k141_32_26 and k141_32_28 and k141_32_32 and k141_32_33 and k141_32_34

Laminarine Metabolism
1. Laminaribiase (LMN2)
   H2O + Laminaribiose -> 2 D-Glucose  (cytosol)
   Genes: k141_32_50 or k141_32_58

Membrane Metabolism
1. MCBTS3
   ATP + (R)-3-Hydroxybutanoate + 2 L-Lysine + 2 NADP+ + 3.5 O2 + Octanoyl-CoA (n-C8:0CoA) + Salicylate + L-Serine -> ADP + Carboxymycobactin T (R=8 carbon, final carbon is carboxyl group) + CO2 + CoA + 5 H2O + 2 H+ + 2 NADPH + Phosphate  (cytosol)
   Genes: k141_34_321 and k141_34_63 and k141_39_408

Photosynthesis
1. Mehler reaction (MEHLER), EC 1.6.3.2
   H+ + NADPH + 0.5 O2 -> H2O + NADP+  (cytosol)
   Genes: k141_33_31

Cofactor and Prosthetic Group Biosynthesis, Terpenoid backbone biosynthesis
1. 2-C-methyl-D-erythritol 4-phosphate cytidylyltransferase (MEPCT_1)
   2-C-methyl-D-erythritol 4-phosphate + CTP + H+ -> 4-(cytidine 5'-diphospho)-2-C-methyl-D-erythritol + Diphosphate  (cytosol)
   Genes: k141_18_48

Cell Wall/Membrane/Envelope Metabolism
1. Myo-inositol 1-phosphatase (MI1PP_1)
   H2O + 1D-myo-Inositol 1-phosphate -> Myo-Inositol + Phosphate  (cytosol)
   Genes: k141_4_56
2. UDP-N-acetylglucosamine 1-carboxyvinyltransferase (UAGCVT_1)
   Phosphoenolpyruvate + UDP-N-acetyl-D-glucosamine -> Phosphate + UDP-N-acetyl-3-O-(1-carboxyvinyl)-D-glucosamine  (cytosol)
   Genes: k141_40_180

Cofactor biosynthesis: Folate biosynthesis
1. 5, 10 methylenetetrahydrofolate reductase NADPH (MTHFR3_1), EC 1.5.1.20
   2 H+ + 5,10-Methylenetetrahydrofolate + NADPH -> 5-Methyltetrahydrofolate + NADP+  (cytosol)
   Genes: k141_34_245 or k141_62_3

Other
1. Ammomnium proton dissociation (NH3c)
   H+ + Ammonia <-> Ammonium  (cytosol)
   Genes: none (spontaneous)

NO3 transport
1. Nitrate transport, extracellular (NO3t)
   Nitrate [extracellular space] <-> Nitrate [cytosol]

Biomass and maintenance functions
1. Nucleoside-triphosphatase (ATP) (NTP1), EC 3.6.1.15, 3.6.1.3, 3.6.1.5, 3.6.1.8, 3.6.3.1, 3.6.3.10, 3.6.3.11, 3.6.3.12, 3.6.3.14, 3.6.3.15, 3.6.3.16, 3.6.3.17, 3.6.3.18, 3.6.3.19, 3.6.3.2, 3.6.3.20, 3.6.3.21, 3.6.3.22, 3.6.3.23, 3.6.3.24, 3.6.3.25, 3.6.3.26, 3.6.3.27, 3.6.3.28, 3.6.3.29, 3.6.3.3, 3.6.3.30, 3.6.3.31, 3.6.3.32, 3.6.3.33, 3.6.3.34, 3.6.3.35, 3.6.3.36, 3.6.3.37, 3.6.3.38, 3.6.3.39, 3.6.3.4, 3.6.3.40, 3.6.3.41, 3.6.3.42, 3.6.3.43, 3.6.3.44, 3.6.3.46, 3.6.3.47, 3.6.3.48, 3.6.3.49, 3.6.3.5, 3.6.3.50, 3.6.3.51, 3.6.3.52, 3.6.3.53, 3.6.3.54, 3.6.3.6, 3.6.3.7, 3.6.3.8, 3.6.3.9, 3.6.4.1, 3.6.4.10, 3.6.4.11, 3.6.4.12, 3.6.4.13, 3.6.4.2, 3.6.4.3, 3.6.4.4, 3.6.4.5, 3.6.4.6, 3.6.4.7, 3.6.4.8, 3.6.4.9
   ATP + H2O -> ADP + H+ + Phosphate  (cytosol)
   Genes: k141_25_147 or k141_28_258
2. ATP maintenance requirement (ATPM), EC 3.6.1.15, 3.6.1.3, 3.6.1.5
   ATP + H2O -> ADP + H+ + Phosphate  (cytosol)

Aromatic Acid Breakdown
1. OPET decarboxylase (OPETDC)
   5-Carboxy-2-oxohept-3-enedioate + H+ -> 2-Hydroxyhepta-2-4-dienedioate + CO2  (cytosol)
   Genes: k141_38_11

Porphyrin and chlorophyll metabolism
1. PC2DHG
   Dihydrosirohydrochlorin + NADP+ -> H+ + NADPH + Sirohydrochlorin  (cytosol)
   Genes: k141_19_52

Gluconeogenesis
1. Pyruvate dehydrogenase (lipoamide) (PDHa), EC 1.2.4.1
   H+ + Lipoamide + Pyruvate -> S-Acetyldihydrolipoamide + CO2  (cytosol)
   Genes: k141_53_85
2. Pyruvate dehydrogenase (dihydrolipoamide) reversible (PDHbr), EC 2.3.1.12, 2.3.1.168
   S-Acetyldihydrolipoamide + CoA <-> Acetyl-CoA + Dihydrolipoamide  (cytosol)
   Genes: k141_53_85

Phenylalanine metabolism
1. Phenethylamine oxidase (PEAMNO), EC 1.4.3.21, 1.4.3.22, 1.4.3.4, 1.4.3.6
   H2O + O2 + Phenethylamine -> Hydrogen peroxide + Ammonium + Phenylacetaldehyde  (cytosol)

Aromatic Compounds Degradation, Phenylacetyl CoA Catabolom
1. PhenylethylalcoholPQQ oxidoreductase (PEAOpp)
   Phenylethyl alcohol + Pyrroloquinoline-quinone + H+ -> Phenylacetaldehyde + Reduced pyrroloquinoline-quinone  (periplasm)

Inorganic polyphosphates metabolism
1. Polyphosphate utilization  GDP dependent (PPK50_B)
   47 GDP + Polyphosphate 50 -> 47 GTP + Inorganic triphosphate  (cytosol)
   Genes: k141_24_78
2. Polyphosphate kinase  PolyP synthesis (PPK50r)
   47 ATP + Inorganic triphosphate <-> 47 ADP + Polyphosphate 50  (cytosol)
   Genes: k141_24_78

CoA Biosynthesis
1. 4'-Phosphopantothenate:L-cysteine ligase (PPNCL3), EC 6.3.2.5
   D-4'-Phosphopantothenate + ATP + L-Cysteine -> N-((R)-4-Phosphopantothenoyl)-L-cysteine + AMP + H+ + Diphosphate  (cytosol)
   Genes: k141_34_79

Translation
1. Pseudouridylate synthase (PSUDS)
   Alpha-D-Ribose 5-phosphate + Uracil -> H2O + Pseudouridine 5 phosphate  (cytosol)
   Genes: k141_19_32 or k141_25_307

Pyridoxine Metabolism
1. Pyridoxal oxidase (PYDXO), EC 1.4.3.5
   2 Hydrogen peroxide + Pyridoxamine -> 2 H2O + Ammonium + 0.5 O2 + Pyridoxal  (cytosol)
   Genes: k141_28_69

Raffinose Metabolism
1. Raffinose hydrolyzing enzyme (RAFH), EC 3.2.1.26
   H2O + Raffinose -> D-Fructose + Melibiose  (cytosol)
   Genes: k141_10_4

Alternate Carbon source
1. Raffinose hydrolase (RAFHpp), EC 3.2.1.26
   H2O + Raffinose -> D-Fructose + Melibiose  (periplasm)
   Genes: k141_10_4

Glycogen and sucrose metabolism
1. Sucrose phosphate synthase (SPS), EC 2.4.1.14
   D-Fructose 6-phosphate + UDPglucose -> H+ + Sucrose 6-phosphate + UDP  (cytosol)
   Genes: k141_33_47

FUM transport
1. Succinate:fumarate antiporter (SUCFUMt)
   Fumarate [extracellular space] + Succinate [cytosol] <-> Fumarate [cytosol] + Succinate [extracellular space]
   Genes: k141_45_123

Thiamin Biosynthesis
1. THZSN
   L-Cysteine + 1-deoxy-D-xylulose + L-Tyrosine -> 4-Hydroxy-benzyl alcohol + 4-Methyl-5-(2-hydroxyethyl)-thiazole + CO2 + H2O + 2 H+ + Ammonium + Pyruvate  (cytosol)
   Genes: k141_19_38

Tryptophan metabolism
1. Tryptophan transaminase (TRPTA), EC 2.6.1.27
   2-Oxoglutarate + L-Tryptophan <-> L-Glutamate + Indolepyruvate  (cytosol)
   Genes: k141_25_217 or k141_53_55

Aminosugar metabolism
1. UDP-N-acetyl-D-glucosamine 2-epimerase (Hydrolysis) (UAG2EMA), EC 3.2.1.183, 5.1.3.14, 5.1.3.7
   H2O + UDP-N-acetyl-D-glucosamine <-> N-Acetyl-D-mannosamine + H+ + UDP  (cytosol)
   Genes: k141_25_5 or k141_2_28 or k141_33_144 or k141_39_31 or k141_39_85
2. UDP-N-acetylglucosamine 4-epimerase (UAG4Ei), EC 5.1.3.2, 5.1.3.7
   UDP-N-acetyl-D-glucosamine <-> UDP-N-acetyl-D-galactosamine  (cytosol)
   Genes: k141_19_12 or k141_24_10 or k141_33_144 or k141_33_146